1199191.3 (emmamglass/PATHGENN): Pantothenate and CoA biosynthesis
Organism: Legionella pneumophila subsp. pneumophila str. Thunder Bay
12 reactions and 11 genes.
The model file names no subsystems; reactions are grouped by the subsystem or pathway that their identifiers have in BiGG, VMH, KEGG or MetaCyc, so a group may be only a fragment of its pathway.
Gene identifiers with a prefix, such as lpm:LP6_0901, appear to be sequence matches in KEGG and can belong to other species.

1. ATP:pantothenate 4'-phosphotransferase, EC 2.7.1.33, 2.7.1.34
   Pantetheine + ATP <=> Phosphopantetheine + ADP + H+  (cytosol)
   Genes: lpm:LP6_0901

2. Pantetheine-Phosphate Adenylyltransferase, EC 2.7.7.3
   Phosphopantetheine + ATP => Dephospho-CoA + PPi  (cytosol)
   Genes: lpu:LPE509_02669

3. Dephospho-Coa Kinase, EC 2.7.1.24
   ATP + Dephospho-CoA => ADP + CoA + H+  (cytosol)
   Genes: amyc:CU254_22845 or lpm:LP6_1448 or asu:Asuc_0609

4. Dephospho-CoA nucleotidohydrolase, EC 3.6.1.9
   H2O + Dephospho-CoA <=> AMP + 2 H+ + Phosphopantetheine  (cytosol)
   Genes: pen:PSEEN1365

5. ATP:pantothenate 4'-phosphotransferase, EC 2.7.1.33
   PAN + ATP <=> 4-phosphopantothenate + ADP + H+  (cytosol)
   Genes: lpm:LP6_0901

6. (R)-4'-Phosphopantothenate:L-Cysteine Ligase, EC 6.3.2.5
   4-phosphopantothenate + CTP + L-Cysteine => PPi + CMP + 2 H+ + (R)-4'-Phosphopantothenoyl-L-cysteine  (cytosol)
   Genes: lpu:LPE509_00573

7. ATP:pantothenate 4'-phosphotransferase, EC 2.7.1.33
   N-Pantothenoylcysteine + ATP <=> (R)-4'-Phosphopantothenoyl-L-cysteine + ADP + H+  (cytosol)
   Genes: lpm:LP6_0901

8. N-[(R)-4'-Phosphopantothenoyl]-L-cysteine carboxy-lyase, EC 4.1.1.36
   (R)-4'-Phosphopantothenoyl-L-cysteine + H+ => CO2 + Phosphopantetheine  (cytosol)
   Genes: lpu:LPE509_00573

9. 3-CH3-2-OXOBUTANOATE-OH-CH3-XFER-RXN, EC 2.1.2.11
   H2O + 3-Methyl-2-oxobutanoate + 5-10-Methylenetetrahydrofolate <=> 2-Dehydropantoate + Tetrahydrofolate  (cytosol)
   Genes: lpu:LPE509_00369

10. (R)-Pantoate:NADP+ 2-oxidoreductase, EC 1.1.1.169
   Pantoate + NADP <=> NADPH + H+ + 2-Dehydropantoate  (cytosol)
   Genes: fsi:Flexsi_1853

11. CoA:apo-[acyl-carrier-protein] pantetheinephosphotransferase, EC 2.7.8.-, 2.7.8.7
   apo-ACP + CoA <=> Adenosine 3-5-bisphosphate + ACP  (cytosol)
   Genes: lpo:LPO_0863

12. Acetolactate Synthase, EC 2.2.1.6
   2 Pyruvate + H+ => ALCTT + CO2  (cytosol)
   Genes: rub:GBA63_11955